One subsystem of Skeletal Muscle ['T3(81416)'] (ACabbia/tissueModels-distance), a genome-scale metabolic model of an organism or community that the file does not name: 9 reactions and 3 genes.
The model file names no subsystems; reactions are grouped by the subsystem or pathway that their identifiers have in BiGG, VMH, KEGG or MetaCyc, so a group may be only a fragment of its pathway.

- H2O + heparan sulfate, degradation product 3 → aldehydo-N-acetyl-D-glucosamine + heparan sulfate, degradation product 4 in the lysosome. alpha-N-acetylglucosaminidase, lysosomal, encoded by HGNC:7632.
- H2O + heparan sulfate, degradation product 8 → aldehydo-N-acetyl-D-glucosamine + heparan sulfate, degradation product 9 in the lysosome. alpha-N-acetylglucosaminidase, lysosomal, encoded by HGNC:7632.
- H2O + heparan sulfate, degradation product 9 → D-glucuronate + heparan sulfate, degradation product 10 in the lysosome. beta-glucuronidase, lysosomal, encoded by HGNC:4696.
- H2O + heparan sulfate, degradation product 14 → aldehydo-N-acetyl-D-glucosamine + heparan sulfate, degradation product 15 in the lysosome. alpha-N-acetylglucosaminidase, lysosomal, encoded by HGNC:7632.
- H2O + heparan sulfate, degradation product 20 → aldehydo-N-acetyl-D-glucosamine + IdoA2S-beta-1,4-GlcNAc(3S)-alpha-1,4-GlcA-beta-1,3-Gal-beta-1,3-Gal-beta-1,4-Xylose in the lysosome. alpha-N-acetylglucosaminidase, lysosomal, encoded by HGNC:7632.
- H2O + GlcNAc-GlcA-(Gal)2-Xyl → aldehydo-N-acetyl-D-glucosamine + GlcA-beta-1,3-Gal-beta-1,3-Gal-beta-1,4-Xylose in the lysosome. alpha-N-acetylglucosaminidase, lysosomal, encoded by HGNC:7632.
- H2O + heparan sulfate, free chain ⇌ H+ + heparan sulfate, degradation product 1 + sulfate in the lysosome. N-acetylglucosamine-6-sulfatase, lysosomal, encoded by HGNC:4422.
- H2O + heparan sulfate, degradation product 5 ⇌ H+ + heparan sulfate, degradation product 6 + sulfate in the lysosome. N-acetylglucosamine-6-sulfatase, lysosomal, encoded by HGNC:4422.
- H2O + heparan sulfate, degradation product 11 ⇌ H+ + heparan sulfate, degradation product 12 + sulfate in the lysosome. N-acetylglucosamine-6-sulfatase, lysosomal, encoded by HGNC:4422.

Genes: HGNC:4696, HGNC:7632, HGNC:4422

Subsystem: Heparan sulfate degradation